Glycine and Serine Metabolism in an organism or community that the file does not name
Subsystem of T_maritima_iLJ478 (ankueken/network_reduction_by_balanced_complexes), a genome-scale metabolic model of an organism or community that the file does not name. It holds 5 reactions.
The model file names no subsystems; reactions are grouped by the subsystem or pathway that their identifiers have in BiGG, VMH, KEGG or MetaCyc, so a group may be only a fragment of its pathway.

1. Glycerate kinase, EC 2.7.1.165, 2.7.1.31
   ATP C10H12N5O13P3 + (R)-Glycerate => D-Glycerate 2-phosphate + H+ + ADP C10H12N5O10P2  (cytosol)

2. Glycine hydroxymethyltransferase, reversible, EC 2.1.2.1
   L-Serine + 5,6,7,8-Tetrahydrofolate => Glycine + H2O + 5,10-Methylenetetrahydrofolate  (cytosol)

3. Glycine hydroxymethyltransferase, reversible, EC 2.1.2.1
   Glycine + H2O + 5,10-Methylenetetrahydrofolate => L-Serine + 5,6,7,8-Tetrahydrofolate  (cytosol)

4. L-serine deaminase, EC 4.3.1.15, 4.3.1.17, 4.3.1.19
   L-Serine => Ammonium + Pyruvate  (cytosol)

5. L-serine deaminase, EC 4.3.1.15, 4.3.1.17, 4.3.1.19
   Ammonium + Pyruvate => L-Serine  (cytosol)